Selenocompound metabolism in Mycoplasma bovis (strain Hubei-1)
Subsystem of Path2Models BMID000000140617, a genome-scale metabolic model of Mycoplasma bovis (strain Hubei-1). It holds 5 reactions and 3 genes.
The model assigns no subsystems; reactions are grouped by the KEGG pathway of their KEGG reaction, so a group may be only a fragment of its pathway. Arrows are two-way because the pipeline did not curate directions.

reaction | equation | compartment | EC | gene rule | PMID
Hydrogen selenide:NADP+ oxidoreductase | 2 H(+) + 3 H2O + 3 NADP(+) + hydrogen selenide <-> 5 H(+) + selenous acid + 3 NADPH | intracellular | 1.8.1.2, 1.8.1.9 | MMB_0094 | -
Selenomethionine:tRNAMet ligase (AMP-forming) | diphosphate(3-) + AMP + Sem-tRNA(Met) <-> L-selenomethionine + ATP + tRNA(Met) | intracellular | 6.1.1.10 | MMB_0212 | -
L-selenocysteine selenide-lyase (L-alanine-forming) | H(+) + L-alanine zwitterion + an oxidized electron acceptor + hydrogen selenide <-> AH2 + L-selenocysteine zwitterion | intracellular | 4.4.1.16 | MMB_0073 | -
Se-methyl-L-selenocysteine methaneselenol-lyase (deaminating; pyruvate-forming) | H2O + Se-methyl-L-selenocysteine zwitterion <-> NH4(+) + pyruvate + methylselenol | intracellular | 4.4.1.16 | MMB_0073 | -
methaneselenol:NADP+ oxidoreductase | 2 H2O + 2 NADP(+) + methylselenol <-> 2 H(+) + Methylselenic acid + 2 NADPH | intracellular | 1.8.1.9 | MMB_0094 | -